Drug metabolism - other enzymes in an organism or community that the file does not name
Subsystem of cmtKEGGModel (sysbiomics/Cordyceps_militaris-GEM), a genome-scale metabolic model of an organism or community that the file does not name. It holds 10 reactions and 12 genes.

- 5-Phospho-alpha-D-ribose 1-diphosphate + 5-FU -> Diphosphate + 5-Fluorouridine monophosphate in the system. 5-fluorouridine monophosphate:diphosphate phospho-alpha-D-ribosyl-transferase (EC 2.4.2.10), encoded by CCM_05256.
- ATP + 5-Fluorouridine -> ADP + 5-Fluorouridine monophosphate in the system. ATP:5-fluorouridine 5'-phosphotransferase (EC 2.7.1.48), encoded by CCM_00401.
- 2 H2O + 2 Oxygen + 6-Mercaptopurine -> 2 Hydrogen peroxide + 6-Thiourate in the system. 6-mercaptopurin:oxygen oxidoreductase (EC 1.17.3.2), encoded by CCM_08980.
- H2O + 6-Mercaptopurine ribonucleoside triphosphate -> Diphosphate + 6-Thioinosine-5'-monophosphate in the system. inosine triphosphate pyrophosphatase (EC 3.6.1.-), encoded by CCM_03944.
- H2O + NAD+ + 6-Thioinosine-5'-monophosphate -> NADH + H+ + 6-Thioxanthine 5'-monophosphate in the system. 6-thioinosine 5'-monophosphate:NAD+ oxidoreductase (EC 1.1.1.205), encoded by CCM_05418.
- H2O + ATP + L-Glutamine + 6-Thioxanthine 5'-monophosphate -> Diphosphate + AMP + L-Glutamate + 6-Thioguanosine monophosphate in the system. 6-thioxanthine 5'-monophosphate:L-glutamine amido-ligase (AMP-forming) (EC 6.3.5.2), encoded by CCM_02731.
- H2O + Capecitabine -> CO2 + 5'-Deoxy-5-fluorocytidine + 1-Pentanol in the system. capecitabine hydrolase (EC 3.1.1.1), encoded by (CCM_00909) or (CCM_01925) or (CCM_02209) or (CCM_04930) or (CCM_09389).
- H2O + 5'-Deoxy-5-fluorocytidine -> Ammonia + 5'-Deoxy-5-fluorouridine in the system. 5'-deoxy-5-fluorocytidine aminohydrolase (EC 3.5.4.5), encoded by CCM_02297.
- H2O + Irinotecan -> SN-38 + 1,4'-Bipiperidine-1'-carboxylic acid in the system. rxn12028 (EC 3.1.1.1), encoded by (CCM_00909) or (CCM_01925) or (CCM_02209) or (CCM_04930) or (CCM_09389).
- H2O + NPC -> SN-38 + 4-Amino-1-piperidinecarboxylic acid in the system. rxn12030 (EC 3.1.1.1), encoded by (CCM_00909) or (CCM_01925) or (CCM_02209) or (CCM_04930) or (CCM_09389).